Pathway: Ubiquinone and other terpenoid-quinone biosynthesis - Bacillus sp. 1s-1
KEGG pathway bacj00130
Organism: Bacillus sp. 1s-1 (Prokaryotes > Bacteria > Bacilli > Bacillus)
Genes are placed on KEGG's reference pathway by orthology. The organism may not use every step.
Only part of this genome's gene assignments is listed here.
Class: Metabolism > Metabolism of cofactors and vitamins

[Reactions]
(1R,6R)-6-Hydroxy-2-succinylcyclohexa-2,4-diene-1-carboxylate => 2-Succinylbenzoate. 2-Succinylbenzoate + H2O <=> (1R,6R)-6-Hydroxy-2-succinylcyclohexa-2,4-diene-1-carboxylate (R04031, EC 4.2.1.113). Catalysed by o-succinylbenzoate synthase: menC (CJO35_16035).
2-Succinylbenzoate => 2-Succinylbenzoyl-CoA. ATP + 2-Succinylbenzoate + CoA <=> AMP + Diphosphate + 2-Succinylbenzoyl-CoA (R04030, EC 6.2.1.26). Catalysed by o-succinylbenzoate---CoA ligase: menE (CJO35_16040).

[Modules complete in this genome]
Menaquinone biosynthesis, chorismate (+ polyprenyl-PP) => menaquinol (M00116)
